# De Novo Triacylglycerol Biosynthesis TG(18:2(9Z,12Z)/22:0/20:2(11Z,14Z)) (SMP0033281, PW034183)

Organism: Homo sapiens
Category: Metabolite Pathway / Metabolic

## Summary
A triglyceride (TG, triacylglycerol, TAG, or triacylglyceride) is an ester derived from glycerol and three fatty acids. Triglycerides are the main constituents of body fat in humans and other animals, as well as vegetable fat. They are also present in the blood to enable the bidirectional transference of adipose fat and blood glucose from the liver, and are a major component of human skin oils. (Wikipedia) De novo biosynthesis of triglycerides is also known as the phosphatidic acid pathway, and it is mainly associated with the liver and adipose tissue. All membrane-localized enzymes are coloured dark green in the image. First, dihydroxyacetone phosphate (or glycerone phosphate) from glycolysis is used by the cytosolic enzyme glycerol-3-phosphate dehydrogenase [NAD(+)] to synthesize sn-glycerol 3-phosphate. Second, the mitochondrial outer membrane enzyme glycerol-3-phosphate acyltransferase esterifies an acyl-group to the sn-1 position of sn-glycerol 3-phosphate to form 1-acyl-sn-glycerol 3-phosphate (lysophosphatidic acid or LPA). The next three steps are localized to the endoplasmic reticulum membrane. The enzyme 1-acyl-sn-glycerol-3-phosphate acyltransferase converts LPA into phosphatidic acid (1,2-diacyl-sn-glycerol 3-phosphate) by esterifying an acyl-group to the sn-2 position of the glycerol backbone. Next, magnesium-dependent phosphatidate phosphatase catalyzes the conversion of phosphatidic acid into diacylglycerol. Last, the enzyme diacylglycerol O-acyltransferase synthesizes triacylglycerol from diacylglycerol and a fatty acyl-CoA.

## Proteins
Glycerol-3-phosphate acyltransferase 1, mitochondrial (GPAM, Q9HCL2); Glycerol-3-phosphate dehydrogenase [NAD(+)], cytoplasmic (GPD1, P21695); 1-acyl-sn-glycerol-3-phosphate acyltransferase alpha (AGPAT1, Q99943); Diacylglycerol O-acyltransferase 1 (DGAT1, O75907); Phosphatidate phosphatase LPIN1 (LPIN1, Q14693)

## Metabolites
Coenzyme A; DG(18:2(9Z,12Z)/22:0/0:0); Dihydroxyacetone phosphate; Docosanoyl-CoA; Eicosadienoyl-CoA; Glycerol 3-phosphate; Hydrogen Ion; LPA(18:2(9Z,12Z)/0:0); Linoleoyl-CoA; NAD; NADH; PA(18:2(9Z,12Z)/22:0); Phosphate; TG(18:2(9Z,12Z)/22:0/20:2(11Z,14Z)); Water

## Steps
1. NADH + Dihydroxyacetone phosphate + Hydrogen Ion => NAD + Glycerol 3-phosphate; catalyst: Glycerol-3-phosphate dehydrogenase [NAD(+)], cytoplasmic (GPD1)
2. Linoleoyl-CoA + Glycerol 3-phosphate => Coenzyme A + LPA(18:2(9Z,12Z)/0:0); catalyst: Glycerol-3-phosphate acyltransferase 1, mitochondrial (GPAM)
3. LPA(18:2(9Z,12Z)/0:0) + Docosanoyl-CoA => Coenzyme A + PA(18:2(9Z,12Z)/22:0); catalyst: 1-acyl-sn-glycerol-3-phosphate acyltransferase alpha (AGPAT1)
4. Water + PA(18:2(9Z,12Z)/22:0) => DG(18:2(9Z,12Z)/22:0/0:0) + Phosphate; catalyst: Phosphatidate phosphatase LPIN1 (LPIN1)
5. DG(18:2(9Z,12Z)/22:0/0:0) + Eicosadienoyl-CoA => Coenzyme A + TG(18:2(9Z,12Z)/22:0/20:2(11Z,14Z)); catalyst: Diacylglycerol O-acyltransferase 1 (DGAT1)

## Linked pathways
Glycolysis via Dihydroxyacetone phosphate

## References
PMID 18238778, PMID 21873652, PMID 16214399, PMID 8944226, PMID 24549054, PMID 7772607, PMID 14702039, PMID 17974005